EMBL GEMs Megasphaera paucivorans DSM 16981, a genome-scale metabolic model of Megasphaera paucivorans DSM 16981: subsystems with one or two reactions
The model file names no subsystems; reactions are grouped by the subsystem or pathway that their identifiers have in BiGG, VMH, KEGG or MetaCyc, so a group may be only a fragment of its pathway.

Ubiquinone and other terpenoid-quinone biosynthesis
- 2-Oxoglutarate + H+ + Isochorismate → 2-Succinyl-6-hydroxy-2,4-cyclohexadiene-1-carboxylate + CO2 + Pyruvate in the cytosol. 2 succinyl 6 hydroxy 2 4 cyclohexadiene 1 carboxylate synthase (EC 2.2.1.9, 2.5.1.64, 4.1.1.71), no gene assigned.

Benzoate degradation
- CoA + 3-Oxoadipyl-CoA → Acetyl-CoA + Succinyl-CoA in the cytosol. 3-oxoadipyl-CoA thiolase (EC 2.3.1.174), encoded by WP_091648390.1 or WP_091650566.1.

Butanoate metabolism
- 4-Hydroxybutanoyl-CoA → H2O + Vinylacetyl-CoA in the cytosol. 4-hydroxybutanoyl-CoA dehydratase, encoded by WP_091652604.1.
- CO2 + H2O ⇌ H+ + Bicarbonate in the cytosol. HCO3 equilibration reaction (EC 4.2.1.1), encoded by WP_091650865.1 (can also be spontaneous).

Lipids
- Acetyl-CoA + Decanoyl CoA ⇌ 3-Oxododecanoyl-CoA + CoA in the cytosol. Acetyl CoA C acyltransferase  decanoyl CoA (EC 2.3.1.16), no gene assigned.
- NAD+ + Decanoyl CoA ⇌ Trans-Dec-2-enoyl-CoA + H+ + NADH in the cytosol. Acyl CoA dehydrogenase  decanoyl CoA (EC 1.1.1, 1.3.99.3), encoded by WP_091647377.1 or WP_091648995.1.

Fatty Acid Degradation
- Crotonoyl-CoA + H+ + NADH → Butanoyl-CoA + NAD+ in the cytosol. Acyl-CoA dehydrogenase (butanoyl-CoA) (EC 1.3.99.2), encoded by WP_091647377.1 or WP_091648995.1.
- H+ + Trans-Hex-2-enoyl-CoA + NADH → Hexanoyl-CoA (n-C6:0CoA) + NAD+ in the cytosol. Acyl-CoA dehydrogenase (hexanoyl-CoA) (EC 1.3.1.44), encoded by WP_091647377.1 or WP_091648995.1.

Nucleotides
- DAMP + DATP ⇌ 2 DADP in the cytosol. Adenylate kinase (d form), encoded by WP_091650673.1.

IMP Biosynthesis
- 5-amino-1-(5-phospho-D-ribosyl)imidazole + CO2 ⇌ 5-amino-1-(5-phospho-D-ribosyl)imidazole-4-carboxylate + H+ in the cytosol. Phosphoribosylaminoimidazole carboxylase (EC 4.1.1.21), encoded by WP_091649235.1.

1 2 Propanediol Catabolism
- H+ + NADH + Propanal ⇌ NAD+ + 1-Propanol in the cytosol. Alcohol dehydrogenase Propanal (EC 1.1.1.202), encoded by WP_091648241.1.
- CoA + NAD+ + Propanal ⇌ H+ + NADH + Propanoyl-CoA in the cytosol. Methylmalonate-semialdehyde dehydrogenase (propanol) (EC 1.2.1.87), encoded by WP_091648243.1.

Tryptophan metabolism
- H2O + NAD+ + Indole 3 acetaldehyde → 2 H+ + NADH + Indole 3 acetate in the cytosol. Aldehyde dehydrogenase (indole-3-acetaldehyde, NAD) (EC 1.2.1.3), no gene assigned.
- 2-Oxoglutarate + L-Tryptophan ⇌ L-Glutamate + Indolepyruvate in the cytosol. Tryptophan transaminase (EC 2.6.1.27), encoded by WP_091647224.1 or WP_091648181.1 or WP_091648379.1 or WP_091651767.1 or WP_091653020.1.

Phenylalanine, tyrosine and tryptophan biosynthesis
- Chorismate + Ammonium → Anthranilate + H+ + H2O + Pyruvate in the cytosol. Anthranilate synthase 2 (EC 4.1.3.27), encoded by WP_091652050.1 and WP_091652053.1.

ATP-driven transport
- ATP [cytosol] + H2O [cytosol] + L-Arginine [extracellular space] → ADP [cytosol] + L-Arginine [cytosol] + H+ [cytosol] + Phosphate [cytosol]. L-arginine transport via ABC system (EC 3.6.3.21), encoded by WP_091649238.1 and WP_091649242.1 and WP_091650751.1.
- ATP [cytosol] + H2O [cytosol] + L-Threonine [extracellular space] → ADP [cytosol] + H+ [cytosol] + Phosphate [cytosol] + L-Threonine [cytosol]. L-threonine transport via ABC system, encoded by WP_091648230.1 and WP_091648231.1 and WP_091648233.1 and WP_091648313.1 and WP_091648314.1.

Alanine, aspartate and glutamate metabolism
- L-Aspartate + H+ → L-Alanine + CO2 in the cytosol. Aspartate 4-decarboxylase (EC 4.1.1.12), encoded by WP_091650032.1.
- Pyruvate + L-Serine ⇌ L-Alanine + Hydroxypyruvate in the cytosol. Serine-pyruvate aminotransferase (EC 2.6.1.51), no gene assigned.

Glycine, serine and threonine metabolism
- Betaine aldehyde + H2O + NAD+ → Glycine betaine + 2 H+ + NADH in the cytosol. Betaine-aldehyde dehydrogenase (EC 1.2.1.8), no gene assigned.

Starch and sucrose metabolism
- H2O + Cellobiose → 2 D-Glucose in the cytosol. Beta-glucosidase (EC 3.2.1.74), encoded by WP_091652362.1.
- H2O + Maltose → 2 D-Glucose in the cytosol. Alpha glucosidase (EC 3.2.1.20), encoded by WP_091647780.1.

Cellulose Metabolism
- 2 H2O + Cellulose (n=6 repeating units) → 3 Cellobiose in the cytosol. Celluase, no gene assigned.

Other function
- Choline + FAD → Betaine aldehyde + FADH2 in the cytosol. Choline dehydrogenase  FAD dependent (EC 1.1.99.1), encoded by WP_091652748.1.

Purine metabolism
- ATP + Deoxyadenosine → ADP + DAMP + H+ in the cytosol. Deoxyadenosine kinase (EC 2.7.1.76), no gene assigned.

Fatty Acid Metabolism
- H+ + NADPH + O2 + Palmitoyl-CoA (n-C16:0CoA) → 2 H2O + Hexadecenoyl-CoA (n-C16:1CoA) + NADP+ in the cytosol. Palmitoyl CoA desaturase  n C160CoA   n C161CoA (EC 1.14.19.1), no gene assigned.

Glycerolipid metabolism
- ATP + Dihydroxyacetone → ADP + Dihydroxyacetone phosphate + H+ in the cytosol. Dihydroxyacetone kinase (EC 2.7.1.29), encoded by WP_091649528.1 or WP_091652555.1.

Riboflavin metabolism
- GTP + 3 H2O → Formate + 2 H+ + Diphosphate + 2 5 Diamino 6 hydroxy 4 5 phosphoribosylamino pyrimidine in the cytosol. GTP cyclohydrolase II, encoded by WP_091653195.1.
- H+ + H2O + 2 5 Diamino 6 hydroxy 4 5 phosphoribosylamino pyrimidine → 5-Amino-6-(5'-phosphoribosylamino)uracil + Ammonium in the cytosol. Diaminohydroxyphosphoribosylaminopyrimidine deaminase, encoded by WP_091649981.1.

Phosphate and sulfur
- O2 + Flavin mononucleotide reduced + Hexanesulfonate → FMN + H+ + H2O + Sulfite + Hexanal in the cytosol. FMN dependent monooxygenase  hexanesulfonate, no gene assigned.

Membrane bioenergetics
- FMN + H+ + NADPH → NADP+ + Flavin mononucleotide reduced in the cytosol. FMN reductase  NADPH dependent, encoded by WP_091649648.1.

Glycolysis
- FAD [cytosol] + D-Gluconate [periplasm] ⇌ FADH2 [cytosol] + 2-Dehydro-D-gluconate [periplasm]. GADktpp (EC 1.1.99.3), no gene assigned.

Glucan Metabolism
- 3 H2O + Beta-1,3/1,4-glucan (Barley, n=4, Glc beta1->3,4 Glc) → 4 D-Glucose in the cytosol. Glucan hydrolysis by beta-1,4- and beta-1,3 glucosidase, encoded by WP_091652362.1.
- 5 H2O + Beta-1,3/1,4-glucan (Barley, n=6, Glc beta1->3,4 Glc) → 6 D-Glucose in the cytosol. Glucan hydrolysis by beta-1,4- and beta-1,3 glucosidase, encoded by WP_091652362.1.

Glyoxylate and dicarboxylate metabolism
- Glycolate + O2 → Glyoxylate + Hydrogen peroxide in the cytosol. Glycolate oxidase (EC 1.1.3.15), encoded by WP_091649864.1.

Glutathione metabolism
- 2 Reduced glutathione + Hydrogen peroxide → Oxidized glutathione + 2 H2O in the cytosol. Glutathione peridoxase (EC 1.11.1.9), encoded by WP_091649020.1.

Nitrite metabolism
- 2 H+ + NADH + Hydroxylamine → H2O + NAD+ + Ammonium in the cytosol. Hydroxylamine reductase (EC 1.7.99.1), encoded by WP_091650975.1.
- Nitrate + Reduced thioredoxin → H2O + Nitrite + Oxidized thioredoxin in the cytosol. NTRARz, encoded by WP_091652268.1.

Tyrosine metabolism
- 2-Hydroxyhepta-2-4-dienedioate ⇌ 2-Oxohept-3-ene-1,7-dioate in the cytosol. 2-hydroxyhepta-2,4-diene-1,7-dioate isomerase, encoded by WP_091649307.1.
- H2O + 2-Oxohept-3-ene-1,7-dioate → 2,4-Dihydroxyhept-2-enedioate in the cytosol. 2-oxo-hept-3-ene-1,7-dioate hydratase (EC 4.2.1.-), no gene assigned.

Glycine, serine, alanine, and threonine metabolism
- L-Homoserine + NAD+ ⇌ L-Aspartate 4-semialdehyde + H+ + NADH in the cytosol. HSDx (EC 1.1.1.3), encoded by WP_091648663.1.
- L-Threonine → Acetaldehyde + Glycine in the cytosol. Threonine aldolase (EC 4.1.2.5), encoded by WP_091647149.1.

Citrate cycle (TCA cycle)
- Isocitrate + NAD+ ⇌ 2-Oxoglutarate + CO2 + NADH in the cytosol. Isocitrate dehydrogenase (NAD) (EC 1.1.1.41), encoded by WP_091651742.1.

Laminarine Metabolism
- H2O + Laminaribiose → 2 D-Glucose in the cytosol. Laminaribiase, encoded by WP_091652362.1.

Inositol phosphate metabolism
- D-Glucose 6-phosphate → 1D-myo-Inositol 1-phosphate in the cytosol. Myo Inositol 1 phosphate synthase (EC 5.5.1.4), no gene assigned.

Redox Metabolism
- NADP+ + 2 Mycothiol (reduced) ⇌ H+ + NADPH + Mycothiol (oxidized - dimer) in the cytosol. MYCTR, encoded by WP_091649213.1.
- Oxidized glutathione + 2 Mycothiol (reduced) ⇌ 2 Reduced glutathione + Mycothiol (oxidized - dimer) in the cytosol. MYCTR2, encoded by WP_091649213.1.

Nicotinate and nicotinamide metabolism
- H+ + Nicotinate + 5-Phospho-alpha-D-ribose 1-diphosphate → Nicotinate D-ribonucleotide + Diphosphate in the cytosol. NAPRTase (EC 2.4.2.11), encoded by WP_091652708.1.

Biomass and maintenance functions
- ATP + H2O → ADP + H+ + Phosphate in the cytosol. Nucleoside-triphosphatase (ATP) (EC 3.6.4.9), encoded by WP_091649818.1 or WP_091650007.1 or WP_091651481.1.
- ATP + H2O → ADP + H+ + Phosphate in the cytosol. ATP maintenance requirement (EC 3.6.1.15, 3.6.1.3, 3.6.1.5), spontaneous (no gene).

Nitrogen metabolism
- 3 Ubiquinol-8 [cytosol] + 2 H+ [periplasm] + Nitrite [periplasm] → 3 Ubiquinone-8 [cytosol] + 2 H2O [periplasm] + Ammonium [periplasm]. Nitrite Reductase (Ubiquinole-8, periplasm), no gene assigned.
- 3 Menaquinol 8 [cytosol] + 2 H+ [periplasm] + Nitrite [periplasm] → 3 Menaquinone 8 [cytosol] + 2 H2O [periplasm] + Ammonium [periplasm]. Nitrite Reductase (Menaquinole-8, periplasm), no gene assigned.

Nitrate Reduction Pathway
- 5 H+ + Nitrite + 2 Ferredoxin (reduced form 4:2) → H2O + 2 Ferredoxin (oxidized form 4:2) + Hydroxylamine in the cytosol. Nitrite Reductase (hydroxylamine forming), encoded by WP_091652100.1 and WP_091652103.1 and WP_091652107.1.

Photorespiration/Glyoxylate Degredation
- H+ + Oxalate → CO2 + Formate in the cytosol. Oxalate decarboxylase (EC 4.1.1.2), encoded by WP_091652034.1.

TCA cycle
- ATP + Bicarbonate + Pyruvate → ADP + H+ + Oxaloacetate + Phosphate in the cytosol. Pyruvate carboxylase (EC 6.4.1.1), encoded by WP_091651822.1 or (WP_091648085.1 and WP_091651866.1).
- NAD+ + Dihydrolipoamide → H+ + NADH + Lipoamide in the cytosol. Pyruvate dehydrogenase (dihydrolipoamide dehydrogenase) reversible (EC 1.8.1.4), encoded by WP_091648505.1 or WP_091649213.1.

Gluconeogenesis
- H+ + Pyruvate + Lipoamide → CO2 + S-Acetyldihydrolipoamide in the cytosol. Pyruvate dehydrogenase (lipoamide) (EC 1.2.4.1), encoded by WP_091649213.1.
- CoA + S-Acetyldihydrolipoamide ⇌ Acetyl-CoA + Dihydrolipoamide in the cytosol. Pyruvate dehydrogenase (dihydrolipoamide) reversible (EC 2.3.1.12), no gene assigned.

Propanoate metabolism
- ATP + Bicarbonate + Propanoyl-CoA → ADP + H+ + (S)-Methylmalonyl-CoA + Phosphate in the cytosol. Propionyl-CoA carboxylase (EC 6.4.1.3), encoded by WP_091647156.1 and WP_091647159.1.

Respiration
- ATP + Diphosphate → ADP + Inorganic triphosphate in the cytosol. Polyphosphate kinase, encoded by WP_091648111.1.

Nucleotides and nucleic acids
- ATP + 2-(Formamido)-N1-(5-phospho-D-ribosyl)acetamidine → ADP + 5-amino-1-(5-phospho-D-ribosyl)imidazole + H+ + Phosphate in the cytosol. Phosphoribosylaminoimidazole synthetase (EC 6.3.3.1), encoded by WP_091649228.1.

Vitamin B6 metabolism
- O2 + Pyridoxine → Hydrogen peroxide + Pyridoxal in the cytosol. Pyridoxine oxidase (EC 1.4.3.5), encoded by WP_091649900.1.

Raffinose Metabolism
- H2O + Raffinose → D-Fructose + Melibiose in the cytosol. Raffinose hydrolyzing enzyme (EC 3.2.1.26), encoded by WP_091648435.1.

Secondary transporters
- H+ [extracellular space] + D-Sorbitol [extracellular space] → H+ [cytosol] + D-Sorbitol [cytosol]. D sorbitol transport in via proton symport, encoded by WP_091648305.1.

Glycogen and sucrose metabolism
- H2O + Sucrose 6-phosphate → Phosphate + Sucrose in the cytosol. Sucrose-phosphate phosphatase (EC 3.1.3.24), no gene assigned.

FUM transport
- Succinate [cytosol] + Fumarate [extracellular space] ⇌ Fumarate [cytosol] + Succinate [extracellular space]. Succinate:fumarate antiporter, encoded by WP_091652229.1.

Lipopolysaccharide biosynthesis
- DTDP-L-rhamnose + NADP+ ⇌ DTDP-4-dehydro-6-deoxy-L-mannose + H+ + NADPH in the cytosol. DTDP-4-dehydrorhamnose reductase (EC 1.1.1.133), encoded by WP_091647082.1.

Cofactor and Prosthetic Group Metabolism
- Hydrogen peroxide + Reduced thioredoxin → 2 H2O + Oxidized thioredoxin in the cytosol. Hydrogen peroxide reductase (thioredoxin) (EC 1.11.1.16), encoded by WP_091649020.1 or (WP_091647214.1 and WP_091652268.1).

Nucleotide interconversion
- DUMP + Reduced FMN + 5,10-Methylenetetrahydrofolate → DTMP + FMN + 5,6,7,8-Tetrahydrofolate in the cytosol. TMDSf (EC 2.1.1.45), no gene assigned.

Thiamine metabolism
- H2O + Thiamin → 4-Amino-5-hydroxymethyl-2-methylpyrimidine + 4-Methyl-5-(2-hydroxyethyl)-thiazole + H+ in the cytosol. Thiaminase (EC 3.5.99.2), no gene assigned.

Aminosugar metabolism
- H2O + UDP-N-acetyl-D-glucosamine → N-Acetyl-D-mannosamine + H+ + UDP in the cytosol. UDP-N-acetyl-D-glucosamine 2-epimerase (Hydrolysis) (EC 5.1.3.7), encoded by WP_091648849.1.

Xylan Metabolism
- 2 H2O + Xylotriose ⇌ 3 D-Xylose in the cytosol. Exo-xylosidase, encoded by WP_091652362.1.
- H2O + Xylobiose ⇌ 2 D-Xylose in the cytosol. Exo-xylosidase, encoded by WP_091652362.1.